N-glycan degradation in Cutibacterium acnes HL110PA2
Subsystem of AGORA2 Cutibacterium acnes HL110PA2, a genome-scale metabolic model of Cutibacterium acnes HL110PA2, version 2.01. It holds 7 reactions and 7 genes.

reaction | equation | compartment | EC | gene rule | PMID
Acylneuraminyl hydrolase | N-acetylneuraminate + GT1b <-> GQ1 + H2O | cytosol | - | HMPREF9576_RS04090 | -
Acylneuraminyl hydrolase | N-acetylneuraminate + D-galactosyl-N-acylsphingosine + H+ <-> N-Acetylneuraminyl-Galactosylceramide + H2O | cytosol | - | HMPREF9576_RS04090 | -
beta-D-mannoside mannohydrolase | beta-D-Mannoside + H2O <-> D-Mannose + ROH | cytosol | - | HMPREF9576_RS03890 or WP_002517802.1 | -
D-Glucoside glucohydrolase | D-Glucoside + H2O <-> D-glucose + ROH | cytosol | 3.2.1.20, 3.2.1.22 | HMPREF9576_RS03890 or WP_002517802.1 | -
beta-L-galactose-1-phosphate phosphohydrolase | D-galactopyranose 1-phosphate + H2O <-> L-Galactose + phosphate | cytosol | - | WP_032496928.1 | -
D-Fuconate hydro-lyase | D-Fuconate <-> 2-Dehydro-3-deoxy-D-fuconate + H2O | cytosol | - | WP_002518528.1 | -
D-Galactosyl-N-acetyl-D-galactosaminyl-(N-acetylneuraminyl)-D- galactosyl-D-glucosylceramide galactohydrolase | ganglioside GM1 + H2O <-> N-Acetyl-D-galactosaminyl-1,4-beta-N-acetylneuraminyl-2,3-alpha-D- galactosyl-1,4-beta-D-glucosylceramide + D-Galactose | cytosol | - | WP_002542137.1 or HMPREF9576_RS00825 | -

Genes: HMPREF9576_RS04090, HMPREF9576_RS03890, WP_002517802.1, WP_032496928.1, WP_002518528.1, WP_002542137.1, HMPREF9576_RS00825